Cofactor biosynthesis: Regeneration in an organism or community that the file does not name
Subsystem of iLB1027_lipid (pwendering/respiration_modelling), a genome-scale metabolic model of an organism or community that the file does not name. It holds 7 reactions and 8 genes.

1. NADH:ferricytochrome-b5 oxidoreductase, EC 1.6.2.2
   NADH + 2 Ferricytochrome b5 <-> H+ + NAD+ + 2 Ferrocytochrome b5  (cytoplasm)
   Genes: (300636) or (305264)
   Note: Based on homology. Regenerates cytosolic ferricytochrome b5.

2. NADH:ferricytochrome-b5 oxidoreductase, EC 1.6.2.2
   NADH + 2 Ferricytochrome b5 <-> H+ + NAD+ + 2 Ferrocytochrome b5  (mitochondrion)
   Genes: 302658
   Note: Based on homology. Regenerates mitochondrial ferricytochrome b5. Currently a dead-end reaction since the model doesnt have any cytochrome b5 utilizing reactions in the mitochondria.

3. Inorganic diphosphatase, EC 3.6.1.1
   H2O + Diphosphate -> H+ + 2 Phosphate  (peroxisome)
   Genes: 306031
   Note: Based on homology.

4. Ferredoxin/thioredoxin reductase, EC 1.8.7.2
   2 H+ + 2 Ferredoxin (reduced) [2Fe-2S] + Thioredoxin disulfide, oxidized -> 2 Ferredoxin (oxidized) [2Fe-2S] + Thioredoxin, reduced  (chloroplast)
   Genes: 303866

5. NADPH-dependent thioredoxin reductase 3, EC 1.8.1.9
   H+ + NADPH + Thioredoxin disulfide, oxidized -> NADP+ + Thioredoxin, reduced  (chloroplast)
   Genes: 308566

6. Ferredoxin:NADP reductase, EC 1.18.1.2
   H+ + NADP+ + 2 Ferredoxin (reduced) [2Fe-2S] <-> NADPH + 2 Ferredoxin (oxidized) [2Fe-2S]  (mitochondrion)
   Genes: 304042
   Note: Based on homology.

7. Ferredoxin:NADP reductase, EC 1.18.1.2
   H+ + NADP+ + 2 Ferredoxin (reduced) [2Fe-2S] <-> NADPH + 2 Ferredoxin (oxidized) [2Fe-2S]  (cytoplasm)
   Genes: 311127
   Note: Based on homology.